Results_151012_ethanol_0.25_iMM904_NADcorrected_1127_FTHFLm_YPEtoh (tlawrence3/Tasmanian-Devil), a genome-scale metabolic model of Saccharomyces cerevisiae S288C: subsystems with one or two reactions
The model file names no subsystems; reactions are grouped by the subsystem or pathway that their identifiers have in BiGG, VMH, KEGG or MetaCyc, so a group may be only a fragment of its pathway.

- 2_Hydroxybutyrate + NAD+ <-> 2_Oxobutanoate + H + Nicotinamide adenine dinucleotide reduced in the cytosol. 2 HydroxybutyrateNAD oxidoreductase (EC 1.1.1.27), no gene assigned.
Subsystem: Propanoate metabolism

- 3 Hexaprenyl 4 hydroxy 5 methoxybenzoate -> 2 Hexaprenyl 6 methoxyphenol + CO2 in the mitochondrion. 3 Hexaprenyl 4 hydroxy 5 methoxybenzoate decarboxylase  mitochondrial (EC 4.1.1), no gene assigned.
- 3 Hexaprenyl 4 hydroxybenzoate + 0.5 O2 -> 3 Hexaprenyl 4 5 dihydroxybenzoate in the cytosol. 3 Hexaprenyl 4 5 dihydroxybenzoate hydroxylase  mitochondrial, no gene assigned.
Subsystem: Quinone Biosynthesis

- 4_Aminobenzoate [cytosol] <-> 4_Aminobenzoate [extracellular space]. 4 Aminobenzoate mitochondrial transport via diffusion, no gene assigned.
Subsystem: Transport of unknown mechanism

- 5 Amino 4 oxopentanoate [cytosol] <-> 5 Amino 4 oxopentanoate [mitochondrion]. 5 Aminolevulinate mitochondrial transport, no gene assigned.
- Protoporphyrinogen_IX [cytosol] <-> Protoporphyrinogen_IX [mitochondrion]. Protoporphyrinogen IX mitochondrial transport, no gene assigned.
Subsystem: Heme Biosynthesis

- 4_Acetamidobutanoate + H2O -> 4_Aminobutanoate + Acetate in the cytosol. 4 acetamidobutyrate deacetylase (EC 3.5.1.63), no gene assigned.
Subsystem: Other Amino Acid Metabolism

- 2_Oxoadipate + L_Glutamate <-> L 2 Aminoadipate + 2_Oxoglutarate in the cytosol. 2 aminoadipate transaminase (EC 2.6.1.39), no gene assigned.
Subsystem: Lysine metabolism

- AMP + ATP <-> 2 ADP in the mitochondrion. Adenylate kinase  mitochondrial (EC 2.7.4.3), encoded by ADK2.
- ATP + IDP <-> ADP + ITP in the cytosol. Nucleoside diphosphate kinase  ATPIDP (EC 2.7.4.6), encoded by YNK1.
Subsystem: Purine metabolism

- L_Alanine + Glyoxylate -> Glycine + Pyruvate in the cytosol. Alanine glyoxylate aminotransferase  irreversible (EC 2.6.1.44), encoded by AGX1.
Subsystem: Glycine and Serine Metabolism

- 2_Oxoglutarate + L_Alanine <-> L_Glutamate + Pyruvate in the cytosol. L-alanine transaminase (EC 2.6.1.2), encoded by ALT2.
- 2_Oxoglutarate + L_Aspartate <-> L_Glutamate + Oxaloacetate in the cytosol. Aspartate transaminase (EC 2.6.1.1), encoded by AAT2.
Subsystem: Alanine and Aspartate Metabolism

- ATP + H2O -> ADP + H + Phosphate in the cytosol. ATP maintenance requirement (EC 3.6.1.15, 3.6.1.3, 3.6.1.5), no gene assigned.
Subsystem: Biomass and maintenance functions

- R R 2 3 Butanediol + NAD+ <-> R Acetoin + H + Nicotinamide adenine dinucleotide reduced in the cytosol. R R  butanediol dehydrogenase (EC 1.1.1.4), encoded by BDH1.
- CO2 + H2O <-> H + Bicarbonate in the cytosol. HCO3 equilibration reaction (EC 4.2.1.1), no gene assigned.
Subsystem: Butanoate metabolism

- S Adenosyl L methionine + O2 + zymosterol -> S Adenosyl L homocysteine + Ergosta 5 7 22 24 28 tetraen 3beta ol + 2 H2O + H in the cytosol. Cholestenol delta isomerase  lumped reaction (EC 5.3.3.5), no gene assigned.
Subsystem: Sterol Metabolism

- dCMP + H2O + H <-> dUMP + Ammonium in the cytosol. DCMP deaminase (EC 3.5.4.12), encoded by DCD1.
Subsystem: Pyrimidine metabolism

- H + Nicotinamide adenine dinucleotide phosphate reduced + O2 + Octadecenoyl CoA n C181CoA -> 2 H2O + NADP+ + Octadecynoyl CoA n C182CoA in the cytosol. Oleoyl CoA desaturase  n C181CoA   n C182CoA, no gene assigned.
Subsystem: Fatty acid biosynthesis

- 5_Formyltetrahydrofolate + ATP -> ADP + 5 10 Methenyltetrahydrofolate + Phosphate in the mitochondrion. 5 formethyltetrahydrofolate cyclo ligase  mitochondrial (EC 6.3.3.2), no gene assigned.
Subsystem: Folate Metabolism

- Dihydroxyacetone_phosphate + H + Nicotinamide adenine dinucleotide reduced -> Glycerol 3 phosphate + NAD+ in the cytosol. Glycerol 3 phosphate dehydrogenase  NAD (EC 1.1.1.8, 1.1.1.94), encoded by GPD1.
Subsystem: Glycerophospholipid metabolism

- FAD + Glycerol 3 phosphate -> Dihydroxyacetone_phosphate + FADH2 in the mitochondrion. Glycerol 3 phosphate dehydrogenase  FAD   mitochondrial (EC 1.1.5.3, 1.1.99.5), encoded by GUT2.
Subsystem: Glycerolipid metabolism

- L Glutamate 5 semialdehyde <-> 1 Pyrroline 5 carboxylate + H2O + H in the mitochondrion. L glutamate 5 semialdehyde dehydratase  reversible  mitochondrial, no gene assigned.
Subsystem: Proline Metabolism

- D Glucose 1 phosphate + H + UTP <-> Diphosphate + UDPglucose in the cytosol. R_GALU, encoded by UGP1 or YHL012W.
Subsystem: Galactose metabolism

- Geranylgeranyl_diphosphate + Isopentenyl_diphosphate -> all trans Pentaprenyl diphosphate + Diphosphate in the cytosol. Geranylgeranyltranstransferase (EC 2.5.1.81), no gene assigned.
Subsystem: Terpenoid backbone biosynthesis

- Glycogen + Phosphate -> D Glucose 1 phosphate in the cytosol. Glycogen phosphorylase, encoded by GPH1.
- Dihydroxyacetone_phosphate <-> Glyceraldehyde 3 phosphate in the cytosol. Triose-phosphate isomerase (EC 5.3.1.1), encoded by TPI1.
Subsystem: Glycolysis / Gluconeogenesis

- L_Glutamine + H2O -> L_Glutamate + Ammonium in the cytosol. Glutaminase (EC 1.4.1.13, 1.4.7.1, 3.5.1.2), no gene assigned.
- 1 Pyrroline 5 carboxylate + 2 H2O + NAD+ -> L_Glutamate + H + Nicotinamide adenine dinucleotide reduced in the mitochondrion. 1 pyrroline 5 carboxylate dehydrogenase  mitochondrial (EC 1.2.1.88, 1.5.1.12), no gene assigned.
Subsystem: Glutamate metabolism

- CO2 + H2O <-> H + Bicarbonate in the nucleus. HCO3 equilibrium reaction  nuclear (EC 4.2.1.1), no gene assigned.
Subsystem: --

- Isocitrate -> Glyoxylate + Succinate in the cytosol. Isocitrate lyase (EC 4.1.3.1), encoded by ICL1.
- ATP + Oxaloacetate -> ADP + CO2 + Phosphoenolpyruvate in the cytosol. Phosphoenolpyruvate carboxykinase (EC 4.1.1.49), encoded by PCK1.
Subsystem: Anaplerotic Reactions

- Dihydroxyacetone_phosphate -> Methylglyoxal + Phosphate in the cytosol. Methylglyoxal synthase (EC 4.2.3.3), no gene assigned.
Subsystem: Methylglyoxal Metabolism

- H2O + NADP+ -> NAD+ + Phosphate in the mitochondrion. NADP phosphatase (EC 3.1.3.-, 3.1.3.1, 3.1.3.2), no gene assigned.
Subsystem: NAD Biosynthesis

- ATP + Bicarbonate + Pyruvate -> ADP + H + Oxaloacetate + Phosphate in the cytosol. Pyruvate carboxylase (EC 6.4.1.1), encoded by PYC1 or PYC2.
Subsystem: TCA cycle

- H [cytosol] + Pyruvate [cytosol] <-> H [peroxisome] + Pyruvate [peroxisome]. Pyruvate peroxisomal transport via proton symport, no gene assigned.
Subsystem: D-Alanine metabolism

- 2 Amino 3 carboxymuconate semialdehyde -> H2O + H + Quinolinate in the cytosol. Quinolinate Synthase  Eukaryotic, no gene assigned.
Subsystem: Tryptophan metabolism

- Acetyl_CoA + L_Serine -> O Acetyl L serine + Coenzyme_A in the cytosol. R_SERATi, no gene assigned.
Subsystem: Methionine and cysteine metabolism

- L_Cysteine + O Succinyl L homoserine -> L_Cystathionine + H + Succinate in the cytosol. O-succinylhomoserine lyase (L-cysteine) (EC 2.5.1.48), no gene assigned.
Subsystem: Methionine Metabolism